AAA028G02 (celawson87/reverseEcology): Fatty acid elongation
Organism: an organism or community that the file does not name
12 reactions and 3 genes.
The model file names no subsystems; reactions are grouped by the subsystem or pathway that their identifiers have in BiGG, VMH, KEGG or MetaCyc, so a group may be only a fragment of its pathway.

1. (S)-3-Hydroxytetradecanoyl-CoA hydro-lyase (rxn03241_c), EC 4.2.1.17, 4.2.1.74
   (S)-3-Hydroxytetradecanoyl-CoA <=> H2O + (2E)-Tetradecenoyl-CoA  (cytosol)
   Genes: AAA028G02_CDS_2185 or AAA028G02_CDS_1780

2. Lauroyl-CoA:acetyl-CoA C-acyltransferase (rxn06510_c), EC 2.3.1.16
   Acetyl-CoA + Lauroyl-CoA <=> CoA + 3-Oxotetradecanoyl-CoA  (cytosol)
   Genes: AAA028G02_CDS_2163

3. (S)-Hydroxydecanoyl-CoA hydro-lyase (rxn03245_c), EC 4.2.1.17, 4.2.1.74
   (S)-Hydroxydecanoyl-CoA <=> H2O + (2E)-Decenoyl-CoA  (cytosol)
   Genes: AAA028G02_CDS_2185 or AAA028G02_CDS_1780

4. (S)-3-Hydroxydodecanoyl-CoA hydro-lyase (rxn02911_c), EC 4.2.1.17, 4.2.1.74
   (S)-3-Hydroxydodecanoyl-CoA <=> H2O + (2E)-Dodecenoyl-CoA  (cytosol)
   Genes: AAA028G02_CDS_2185 or AAA028G02_CDS_1780

5. Hexanoyl-CoA:acetyl-CoA C-acyltransferase (rxn03248_c), EC 2.3.1.16
   Acetyl-CoA + Hexanoyl-CoA <=> CoA + 3-Oxooctanoyl-CoA  (cytosol)
   Genes: AAA028G02_CDS_2163

6. (S)-Hydroxyhexanoyl-CoA hydro-lyase (rxn03250_c), EC 4.2.1.-, 4.2.1.17, 4.2.1.74
   (S)-Hydroxyhexanoyl-CoA <=> H2O + (2E)-Hexenoyl-CoA  (cytosol)
   Genes: AAA028G02_CDS_2185 or AAA028G02_CDS_1780

7. myristoyl-CoA:acetylCoA C-myristoyltransferase (rxn02804_c), EC 2.3.1.155, 2.3.1.16
   Acetyl-CoA + Myristoyl-CoA <=> CoA + 3-Oxopalmitoyl-CoA  (cytosol)
   Genes: AAA028G02_CDS_2163

8. Acetyl-CoA:acetyl-CoA C-acetyltransferase (rxn00874_c), EC 2.3.1.16, 2.3.1.9
   Acetyl-CoA + Butyryl-CoA <=> CoA + 3-Oxohexanoyl-CoA  (cytosol)
   Genes: AAA028G02_CDS_2163

9. (S)-3-Hydroxyhexadecanoyl-CoA hydro-lyase (rxn03240_c), EC 4.2.1.17, 4.2.1.74
   (S)-3-Hydroxyhexadecanoyl-CoA <=> H2O + (2E)-Hexadecenoyl-CoA  (cytosol)
   Genes: AAA028G02_CDS_2185 or AAA028G02_CDS_1780

10. Decanoyl-CoA:acetyl-CoA C-acyltransferase (rxn03243_c), EC 2.3.1.16
   Acetyl-CoA + Decanoyl-CoA <=> CoA + 3-Oxododecanoyl-CoA  (cytosol)
   Genes: AAA028G02_CDS_2163

11. (S)-Hydroxyoctanoyl-CoA hydro-lyase (rxn03247_c), EC 4.2.1.17, 4.2.1.74
   (S)-Hydroxyoctanoyl-CoA <=> H2O + (2E)-Octenoyl-CoA  (cytosol)
   Genes: AAA028G02_CDS_2185 or AAA028G02_CDS_1780

12. Octanoyl-CoA:acetyl-CoA C-acyltransferase (rxn02680_c), EC 2.3.1.16
   Acetyl-CoA + Octanoyl-CoA <=> CoA + 3-Oxodecanoyl-CoA  (cytosol)
   Genes: AAA028G02_CDS_2163